Vitamin B2 metabolism in Enterococcus faecalis B3196
Subsystem of AGORA2 Enterococcus faecalis B3196, a genome-scale metabolic model of Enterococcus faecalis B3196, version 2.01. It holds 6 reactions and 7 genes.

- 4 Fe2+ + 4 H+ + O2 → 4 Fe3+ + 2 H2O in the cytosol. Ferroxidase (EC 1.16.3.1), encoded by SOY_RS06295 or SOY_RS18955.
- ATP + GTP → AMP + Guanosine 3-diphosphate 5-triphosphate + H+ in the cytosol. GTP diphosphokinase (EC 2.7.6.5), encoded by SOY_RS12925 or SOY_RS15845.
- H2O + NMN → phosphate + N-Ribosylnicotinamide in the cytosol. 5-Nucleotidase (dTMP) (EC 3.1.3.35, 3.1.3.5, 3.1.3.89), encoded by SOY_RS04595.
- 5-Amino-6-(5-phosphoribitylamino)uracil + H2O → 4-(1-D-Ribitylamino)-5-aminouracil + phosphate in the cytosol. pyrimidine phosphatase (EC 3.1.3.-), encoded by 1157396.3.1090.peg.
- ATP + Riboflavin → ADP + FMN + H+ in the cytosol. Riboflavin Kinase (EC 2.7.1.26), encoded by 1157396.3.1333_17_19.peg.
- ATP + FMN + H+ → FAD + Diphosphate in the cytosol. FMN Adenylyltransferase (EC 2.7.7.2), encoded by 1157396.3.1333_17_19.peg.